One subsystem of 795 (SBRG/Pseudomonas_putida_GEMs), a genome-scale metabolic model of an organism or community that the file does not name: 3 reactions and 3 genes.
The model file names no subsystems; reactions are grouped by the subsystem or pathway that their identifiers have in BiGG, VMH, KEGG or MetaCyc, so a group may be only a fragment of its pathway.

1. sodium proton antiporter HNA is 11 periplasm
   H+ [compartment p] + Sodium [cytosol] <-> H+ [cytosol] + Sodium [compartment p]
   Genes: PP_1587 or PP_4974

2. Phenylacetic acid transport via outer membrane porin
   Phenylacetic acid [extracellular space] <-> Phenylacetic acid [compartment p]
   Genes: PP_3271

3. uridine transport in via proton symport reversible periplasm
   H+ [compartment p] + Uridine [compartment p] <-> H+ [cytosol] + Uridine [cytosol]

Subsystem: Transport, periplasmatic